Peptidoglycan biosynthesis in Peptoniphilus lacrimalis (metagenomic species pangenome msp_1057c)
Subsystem of Gut microbiome atlas model msp_1057c, a genome-scale metabolic model of Peptoniphilus lacrimalis (metagenomic species pangenome msp_1057c). It holds 10 reactions.
The model file names no subsystems; reactions are grouped by the subsystem or pathway that their identifiers have in BiGG, VMH, KEGG or MetaCyc, so a group may be only a fragment of its pathway.

- ATP + Ala-Ala + UDP-N-acetylmuramoyl-L-alanyl-D-glutamyl-L-lysine → ADP + Phosphate + H+ + UDP-N-acetylmuramoyl-L-alanyl-D-glutamyl-L-lysyl-D-alanyl-D-alanine in the cytosol. UDP-N-acetylmuramoyl-L-alanyl-D-glutamyl-L-lysine:alanyl-D-alanine (EC 6.3.2.10), no gene assigned.
- ATP + Ala-Ala + UDP-N-acetylmuramoyl-L-alanyl-gamma-D-glutamyl-L-lysine → ADP + Phosphate + H+ + UDPMurAc(oyl-L-Ala-D-gamma-Glu-L-Lys-D-Ala-D-Ala) in the cytosol. UDP-N-acetylmuramoyl-L-alanyl-D-glutamyl-L-lysine:alanyl-D-alanine (EC 6.3.2.10), no gene assigned.
- Undecaprenylphosphate + UDPMurAc(oyl-L-Ala-D-gamma-Glu-L-Lys-D-Ala-D-Ala) ⇌ UMP + MurAc(oyl-L-Ala-D-gamma-Glu-L-Lys-D-Ala-D-Ala)-diphospho- undecaprenol in the cytosol. UDPMurAc(oyl-L-Ala-D-gamma-Glu-L-Lys-D-Ala-D-Ala):undecaprenyl- (EC 2.7.8.13), no gene assigned.
- Undecaprenylphosphate + UDP-N-acetylmuramoyl-L-alanyl-D-glutamyl-6-carboxy-L-lysyl-D-alanyl- D-alanine ⇌ UMP + Undecaprenyl-diphospho-N-acetylmuramoyl-L-alanyl-D-glutamyl-meso-2-6-diaminopimeloyl-D-alanyl-D-alanine in the cytosol. UDPMurAc(oyl-L-Ala-D-gamma-Glu-L-Lys-D-Ala-D-Ala):undecaprenyl- (EC 2.7.8.13), no gene assigned.
- UDP-N-acetylglucosamine + Undecaprenyl-diphospho-N-acetylmuramoyl-L-alanyl-D-glutamyl-meso-2-6-diaminopimeloyl-D-alanyl-D-alanine ⇌ UDP + Undecaprenyl-diphospho-N-acetylmuramoyl--N-acetylglucosamine-L-ala-D-glu-meso-2-6-diaminopimeloyl-D-ala-D-ala in the cytosol. UDP-N-acetylglucosamine-N-acetylmuramyl-(pentapeptide)pyrophosphoryl-undecaprenol N-acetylglucosamine transferase (EC 2.4.1.227), no gene assigned.
- UDP-N-acetylglucosamine + MurAc(oyl-L-Ala-D-gamma-Glu-L-Lys-D-Ala-D-Ala)-diphospho- undecaprenol ⇌ UDP + Undecaprenyl-diphospho-N-acetylmuramoyl-(N-acetylglucosamine)-L-alanyl-gamma-D-glutamyl-L-lysyl-D-alanyl-D-alanine in the cytosol. UDP-N-acetylglucosamine-N-acetylmuramyl-(pentapeptide)pyrophosphoryl-undecaprenol N-acetylglucosamine transferase (EC 2.4.1.227), no gene assigned.
- ATP + NH3 + Undecaprenyl-diphospho-N-acetylmuramoyl-(N-acetylglucosamine)-L-alanyl-gamma-D-glutamyl-L-lysyl-D-alanyl-D-alanine → ADP + Phosphate + H+ + Undecaprenyl-diphospho-N-acetylmuramoyl-(N-acetylglucosamine)-L-alanyl-D-isoglutaminyl-L-lysyl-D-alanyl-D-alanine in the cytosol. Undecaprenyl-diphospho-N-acetylmuramoyl-(N-acetylglucosamine)- (EC 6.3.1.2), no gene assigned.
- Undecaprenyl-diphospho-N-acetylmuramoyl-(N-acetylglucosamine)-L-alanyl-D-isoglutaminyl-L-lysyl-D-alanyl-D-alanine + Glycyl-tRNA(Gly) ⇌ tRNA(Gly) + Und-PP-MurNAc-(GlcNAc)-L-Ala-D-isoglutaminyl-L-Lys-(Gly)-D-Ala-D-Ala in the cytosol. glycyl-tRNA:undecaprenyl-diphospho-N-acetylmuramoyl-(N-acetylglucosamine)-L-alanyl-D-isoglutaminyl-L-lysyl-D-alanyl-D-alanine N6-glycyltransferase (EC 2.3.2.-), no gene assigned.
- Undecaprenyl-diphospho-N-acetylmuramoyl-(N-acetylglucosamine)-L-alanyl-gamma-D-glutamyl-L-lysyl-D-alanyl-D-alanine + L-Alanyl-tRNA ⇌ tRNA(Ala) + Undecaprenyl-diphospho-N-acetylmuramoyl-(N-acetylglucosamine)-L-alanyl-gamma-D-glutamyl-L-lysyl-(L-alanyl)-D-alanyl-D-alanine in the cytosol. L-alanyl-tRNA:undecaprenyl-diphospho-N-acetylmuramoyl-(N-acetylglucosamine)-L-alanyl-gamma-D-glutamyl-L-lysyl-D-alanyl-D-alanine N6-alanyltransferase (EC 2.3.2.10), no gene assigned.
- H2O + Bactoprenyl diphosphate → Phosphate + H+ + Undecaprenylphosphate in the cytosol. Undecaprenyl-diphosphate phosphohydrolase (EC 3.6.1.27), no gene assigned.